# Glutathione metabolism - Leptospira interrogans serovar Lai 56601
KEGG pathway lil00480
Organism: Leptospira interrogans serovar Lai 56601 (Prokaryotes > Bacteria > Spirochaetota > Leptospira)
Genes are placed on KEGG's reference pathway by orthology. The organism may not use every step.
Class: Metabolism > Metabolism of other amino acids

Reactions:
  L-Glutamate => gamma-L-Glutamyl-L-cysteine. ATP + L-Glutamate + L-Cysteine <=> ADP + Orthophosphate + gamma-L-Glutamyl-L-cysteine (R00894, EC 6.3.2.2). Catalysed by glutamate---cysteine ligase: gshA (LA_2106).
  Glutathione => Glutathione disulfide. Hydrogen peroxide + 2 Glutathione <=> Glutathione disulfide + 2 H2O (R00274, EC 1.11.1.9). Catalysed by glutathione peroxidase: btuE (LA_1007), btuE (LA_4299).
  Glutathione => Cys-Gly + L-Glutamate. Glutathione + H2O <=> Cys-Gly + L-Glutamate (R00494, EC 3.4.19.13). Catalysed by gamma-glutamyltranspeptidase / glutathione hydrolase: ggt (LA_2105).
  Cys-Gly => Glycine + L-Cysteine. Cys-Gly + H2O <=> L-Cysteine + Glycine (R00899, EC 3.4.11.1, 3.4.11.2). Catalysed by leucyl aminopeptidase: pepA (LA_3441); aminopeptidase N: LA_1080.
  Glutathione + L-Amino acid => (5-L-Glutamyl)-L-amino acid + Cys-Gly. Glutathione + L-Amino acid <=> Cys-Gly + (5-L-Glutamyl)-L-amino acid (R01262, EC 2.3.2.2). Catalysed by gamma-glutamyltranspeptidase / glutathione hydrolase: ggt.
  RX + Glutathione => R-S-Glutathione. RX + Glutathione <=> Halide + R-S-Glutathione (R03522, EC 2.5.1.18). Catalysed by glutathione S-transferase: gst (LA_2623), LA_0595.
  R-S-Glutathione => R-S-Cysteinylglycine + L-Glutamate. R-S-Glutathione + H2O <=> R-S-Cysteinylglycine + L-Glutamate (R03916, EC 2.3.2.2). Catalysed by gamma-glutamyltranspeptidase / glutathione hydrolase: ggt.
  R-S-Cysteinylglycine => S-Substituted L-cysteine + Glycine. R-S-Cysteinylglycine + H2O <=> S-Substituted L-cysteine + Glycine (R04951, EC 3.4.11.1, 3.4.11.2). Catalysed by leucyl aminopeptidase: pepA; aminopeptidase N: LA_1080.
  NADP+ => NADPH. Isocitrate + NADP+ <=> 2-Oxoglutarate + CO2 + NADPH + H+ (R00267, EC 1.1.1.42). Catalysed by isocitrate dehydrogenase: leuB (LA_4171), icd (LA_4067).
  Putrescine => Spermidine. S-Adenosylmethioninamine + Putrescine <=> 5'-Methylthioadenosine + Spermidine (R01920, EC 2.5.1.16). Catalysed by spermidine synthase: speE (LB_311), LA_3811.
  Cadaverine => Aminopropylcadaverine. S-Adenosylmethioninamine + Cadaverine <=> 5'-Methylthioadenosine + Aminopropylcadaverine (R08359, EC 2.5.1.16). Catalysed by spermidine synthase: speE, LA_3811.
